Glycerophospholipid metabolism in [Eubacterium] siraeum DSM 15702
Subsystem of Eubacterium siraeum DSM 15702 (cgj-tang/MAMBO_MCMC_run), a genome-scale metabolic model of [Eubacterium] siraeum DSM 15702. It holds 123 reactions and 12 genes.
The model file names no subsystems; reactions are grouped by the subsystem or pathway that their identifiers have in BiGG, VMH, KEGG or MetaCyc, so a group may be only a fragment of its pathway.

- 14-methyl-hexa-decanoyl-ACP + Coenzyme A <=> acyl carrier protein + fa12coa,Anteiso-C17:0 CoA Anteisoheptadecanoyl-CoA in the cytosol. 14-methyl-hexa-decanoyl-ACP[acyl-carrier-protein] transferase (EC 2.3.1.180), encoded by 0000000.0.peg.1595.
- 2-methylbutanoyl-CoA(4-) + acyl carrier protein <=> 2-methylbutanoyl-ACP,2-methylbutyryl-ACP + Coenzyme A in the cytosol. 2-methylbutanoyl-CoA[acyl-carrier-protein] transferase (EC 2.3.1.180), encoded by 0000000.0.peg.1595.
- 12-methyl-tetra-decanoyl-ACP + Coenzyme A <=> acyl carrier protein + fa4coa,Anteiso-C15:0 CoA Anteisopentadecanoyl-CoA in the cytosol. 12-methyl-tetra-decanoyl-ACP[acyl-carrier-protein] transferase (EC 2.3.1.180), encoded by 0000000.0.peg.1595.
- acyl carrier protein + isobutyryl-CoA(4-) <=> 2-methylpropionyl-ACP,isobutyryl-ACP + Coenzyme A in the cytosol. 2-methylpropionyl-CoA[acyl-carrier-protein] transferase (EC 2.3.1.180), encoded by 0000000.0.peg.1595.
- 14-methyl-pentadecanoyl-ACP + Coenzyme A <=> acyl carrier protein + fa6coa,Iso-C16:0 CoA Isohexadecanoyl-CoA in the cytosol. 14-methyl-pentadecanoyl-ACP[acyl-carrier-protein] transferase (EC 2.3.1.180), encoded by 0000000.0.peg.1595.
- 15-methyl-hexa-decanoyl-ACP + Coenzyme A <=> acyl carrier protein + fa11coa, Iso-C17:0 CoA Isoheptadecanoyl-CoA in the cytosol. 15-methyl-hexa-decanoyl-ACP[acyl-carrier-protein] transferase (EC 2.3.1.180), encoded by 0000000.0.peg.1595.
- 13-methyl-tetra-decanoyl-ACP + Coenzyme A <=> acyl carrier protein + fa3coa,Iso-C15:0 CoA Isopentadecanoyl-CoA in the cytosol. 13-methyl-tetra-decanoyl-ACP[acyl-carrier-protein] transferase (EC 2.3.1.180), encoded by 0000000.0.peg.1595.
- 12-methyl-tridecanoyl-ACP + Coenzyme A <=> acyl carrier protein + fa1coa,Iso-C14:0 CoA Isotetradecanoyl-CoA in the cytosol. 12-methyl-tridecanoyl-ACP[acyl-carrier-protein] transferase (EC 2.3.1.180), encoded by 0000000.0.peg.1595.
- acyl carrier protein + Isovaleryl-CoA <=> 3-methylbutanoyl-ACP,isovaleryl-ACP + Coenzyme A in the cytosol. 3-methylbutanoyl-CoA[acyl-carrier-protein] transferase (EC 2.3.1.180), encoded by 0000000.0.peg.1595.
- Coenzyme A + Palmitoyl-ACP (n-C16:0ACP) <=> acyl carrier protein + Palmitoyl-CoA (n-C16:0CoA) in the cytosol. hexadecanoyl-ACP[acyl-carrier-protein] transferase (EC 2.3.1.180), encoded by 0000000.0.peg.1595.
- Coenzyme A + Octadecanoyl-ACP (n-C18:0ACP) <=> acyl carrier protein + Stearoyl-CoA (n-C18:0CoA) in the cytosol. stearyl-ACP[acyl-carrier-protein] transferase (EC 2.3.1.180), encoded by 0000000.0.peg.1595.
- Coenzyme A + Myristoyl-ACP (n-C14:0ACP) <=> acyl carrier protein + Tetradecanoyl-CoA (n-C14:0CoA) in the cytosol. tetradecanoyl-ACP[acyl-carrier-protein] transferase (EC 2.3.1.180), encoded by 0000000.0.peg.1595.
- 1-tetradecanoyl-sn-glycerol 3-phosphate + Tetradecanoyl-CoA (n-C14:0CoA) => Coenzyme A + 1,2-ditetradecanoyl-sn-glycerol 3-phosphate in the cytosol. myristoyl-1-acylglycerol-3-phosphate O-acyltransferase (EC 2.3.1.51), encoded by 0000000.0.peg.1902.
- CTP + proton + 1,2-ditetradecanoyl-sn-glycerol 3-phosphate => CDP-1,2-ditetradecanoylglycerol + Diphosphate in the cytosol. CDP-diacylglycerol synthetase (n-C14:0) (EC 2.7.7.41), encoded by 0000000.0.peg.1260.
- CDP-1,2-ditetradecanoylglycerol + Glycerol 3-phosphate => CMP + proton + Phosphatidylglycerophosphate (ditetradecanoyl, n-C14:0) in the cytosol. Phosphatidylglycerol synthase (n-C14:0) (EC 2.7.8.5), encoded by 0000000.0.peg.1106 or 0000000.0.peg.1330.
- 1-octadecanoyl-sn-glycerol 3-phosphate + Stearoyl-CoA (n-C18:0CoA) => Coenzyme A + 1,2-dioctadecanoyl-sn-glycerol 3-phosphate in the cytosol. stearoyl-1-acylglycerol-3-phosphate O-acyltransferase (EC 2.3.1.51), encoded by 0000000.0.peg.1902.
- CTP + proton + 1,2-dioctadecanoyl-sn-glycerol 3-phosphate => CDP-1,2-dioctadecanoylglycerol + Diphosphate in the cytosol. CDP-diacylglycerol synthetase (n-C18:0) (EC 2.7.7.41), encoded by 0000000.0.peg.1260.
- CDP-1,2-dioctadecanoylglycerol + Glycerol 3-phosphate => CMP + proton + Phosphatidylglycerophosphate (dioctadecanoyl, n-C18:0) in the cytosol. Phosphatidylglycerol synthase (n-C18:0) (EC 2.7.8.5), encoded by 0000000.0.peg.1106 or 0000000.0.peg.1330.
- 1-hexadecanoyl-sn-glycerol 3-phosphate + Palmitoyl-CoA (n-C16:0CoA) => Coenzyme A + 1,2-dihexadecanoyl-sn-glycerol 3-phosphate in the cytosol. palmitoyl-1-acylglycerol-3-phosphate O-acyltransferase (EC 2.3.1.51), encoded by 0000000.0.peg.1902.
- CTP + proton + 1,2-dihexadecanoyl-sn-glycerol 3-phosphate => CDP-1,2-dihexadecanoylglycerol + Diphosphate in the cytosol. CDP-diacylglycerol synthetase (n-C16:0) (EC 2.7.7.41), encoded by 0000000.0.peg.1260.
- CDP-1,2-dihexadecanoylglycerol + Glycerol 3-phosphate => CMP + proton + Phosphatidylglycerophosphate (dihexadecanoyl, n-C16:0) in the cytosol. Phosphatidylglycerol synthase (n-C16:0) (EC 2.7.8.5), encoded by 0000000.0.peg.1106 or 0000000.0.peg.1330.
- 1-isotetradecanoyl-sn-glycerol 3-phosphate (12-methyl-tridecanoyl, iso-C14) + fa1coa,Iso-C14:0 CoA Isotetradecanoyl-CoA => Coenzyme A + proton + 1,2-diisotetradecanoyl-sn-glycerol 3-phosphate (12-methyl-tridecanoyl, iso-C14) in the cytosol. isotetradecanoyl-1-acylglycerol-3-phosphate O-acyltransferase (EC 2.3.1.51), encoded by 0000000.0.peg.1902.
- CTP + proton + 1,2-diisotetradecanoyl-sn-glycerol 3-phosphate (12-methyl-tridecanoyl, iso-C14) => CDP-1,2-diisotetradecanoylglycerol (12-methyl-tridecanoyl, iso-C14) + Diphosphate in the cytosol. isotetradecanoyl-phosphatidate cytidylyltransferase (EC 2.7.7.41), encoded by 0000000.0.peg.1260.
- CDP-1,2-diisotetradecanoylglycerol (12-methyl-tridecanoyl, iso-C14) + Glycerol 3-phosphate => CMP + proton + Phosphatidylglycerophosphate (12-methyltridecanoyl, iso-C14) in the cytosol. isotetradecanoyl-CDPdiacylglycerolsn-glycerol-3-phosphate 3-phosphatidyltransferase (EC 2.7.8.5), encoded by 0000000.0.peg.1106 or 0000000.0.peg.1330.
- Glycerol 3-phosphate + proton + fa1coa,Iso-C14:0 CoA Isotetradecanoyl-CoA => 1-isotetradecanoyl-sn-glycerol 3-phosphate (12-methyl-tridecanoyl, iso-C14) + Coenzyme A in the cytosol. isotetradecanoyl-glycerol-3-phosphate O-acyltransferase (EC 2.3.1.15), encoded by (0000000.0.peg.2121 and 0000000.0.peg.2138) or (0000000.0.peg.2121 and 0000000.0.peg.594).
- 1-isopentadecanoyl-sn-glycerol 3-phosphate (13-methyl-tetradecanoyl, iso-C15) + fa3coa,Iso-C15:0 CoA Isopentadecanoyl-CoA => Coenzyme A + proton + 1,2-diisopentadecanoyl-sn-glycerol 3-phosphate (13-methyl-tetradecanoyl, iso-C15) in the cytosol. isopentadecanoyl-1-acylglycerol-3-phosphate O-acyltransferase (EC 2.3.1.51), encoded by 0000000.0.peg.1902.
- CTP + proton + 1,2-diisopentadecanoyl-sn-glycerol 3-phosphate (13-methyl-tetradecanoyl, iso-C15) => CDP-1,2-diisopentadecanoylglycerol (13-methyl-tetradecanoyl, iso-C15) + Diphosphate in the cytosol. isopentadecanoyl-phosphatidate cytidylyltransferase (EC 2.7.7.41), encoded by 0000000.0.peg.1260.
- CDP-1,2-diisopentadecanoylglycerol (13-methyl-tetradecanoyl, iso-C15) + Glycerol 3-phosphate => CMP + proton + Phosphatidylglycerophosphate (13-methyltetradecanoyl, iso-C15) in the cytosol. isopentadecanoyl-CDPdiacylglycerolsn-glycerol-3-phosphate 3-phosphatidyltransferase (EC 2.7.8.5), encoded by 0000000.0.peg.1106 or 0000000.0.peg.1330.
- Glycerol 3-phosphate + proton + fa3coa,Iso-C15:0 CoA Isopentadecanoyl-CoA => 1-isopentadecanoyl-sn-glycerol 3-phosphate (13-methyl-tetradecanoyl, iso-C15) + Coenzyme A in the cytosol. isopentadecanoyl-glycerol-3-phosphate O-acyltransferase (EC 2.3.1.15), encoded by (0000000.0.peg.2121 and 0000000.0.peg.2138) or (0000000.0.peg.2121 and 0000000.0.peg.594).
- 1-isoheptadecanoyl-sn-glycerol 3-phosphate (15-methyl-hexadecanoyl, iso-C17) + fa11coa, Iso-C17:0 CoA Isoheptadecanoyl-CoA => Coenzyme A + 1,2-diisoheptadecanoyl-sn-glycerol 3-phosphate (15-methyl-hexadecanoyl, iso-C17) in the cytosol. isoheptadecanoyl-1-acylglycerol-3-phosphate O-acyltransferase (EC 2.3.1.51), encoded by 0000000.0.peg.1902.
- CTP + proton + 1,2-diisoheptadecanoyl-sn-glycerol 3-phosphate (15-methyl-hexadecanoyl, iso-C17) => CDP-1,2-diisoheptadecanoylglycerol (15-methyl-hexadecanoyl, iso-C17) + Diphosphate in the cytosol. isoheptadecanoyl-phosphatidate cytidylyltransferase (EC 2.7.7.41), encoded by 0000000.0.peg.1260.
- CDP-1,2-diisoheptadecanoylglycerol (15-methyl-hexadecanoyl, iso-C17) + Glycerol 3-phosphate => CMP + proton + Phosphatidylglycerophosphate (15-methyl-hexadecanoyl, iso-C17) in the cytosol. isoheptadecanoyl-CDPdiacylglycerolsn-glycerol-3-phosphate 3-phosphatidyltransferase (EC 2.7.8.5), encoded by 0000000.0.peg.1106 or 0000000.0.peg.1330.
- Glycerol 3-phosphate + fa11coa, Iso-C17:0 CoA Isoheptadecanoyl-CoA => 1-isoheptadecanoyl-sn-glycerol 3-phosphate (15-methyl-hexadecanoyl, iso-C17) + Coenzyme A in the cytosol. isoheptadecanoyl-glycerol-3-phosphate O-acyltransferase (EC 2.3.1.15), encoded by (0000000.0.peg.2121 and 0000000.0.peg.2138) or (0000000.0.peg.2121 and 0000000.0.peg.594).
- 1-isohexadecanoyl-sn-glycerol 3-phosphate (14-methyl-pentadecanoyl, iso-C16) + fa6coa,Iso-C16:0 CoA Isohexadecanoyl-CoA => Coenzyme A + proton + 1,2-diisohexadecanoyl-sn-glycerol 3-phosphate (14-methyl-pentadecanoyl, iso-C16) in the cytosol. isohexadecanoyl-1-acylglycerol-3-phosphate O-acyltransferase (EC 2.3.1.51), encoded by 0000000.0.peg.1902.
- CTP + proton + 1,2-diisohexadecanoyl-sn-glycerol 3-phosphate (14-methyl-pentadecanoyl, iso-C16) => CDP-1,2-diisohexadecanoylglycerol (14-methyl-pentadecanoyl, iso-C16) + Diphosphate in the cytosol. isohexadecanoyl-phosphatidate cytidylyltransferase (EC 2.7.7.41), encoded by 0000000.0.peg.1260.
- CDP-1,2-diisohexadecanoylglycerol (14-methyl-pentadecanoyl, iso-C16) + Glycerol 3-phosphate => CMP + proton + Phosphatidylglycerophosphate (14-methylpentadecanoyl, iso-C16) in the cytosol. isohexadecanoyl-CDPdiacylglycerolsn-glycerol-3-phosphate 3-phosphatidyltransferase (EC 2.7.8.5), encoded by 0000000.0.peg.1106 or 0000000.0.peg.1330.
- Glycerol 3-phosphate + proton + fa6coa,Iso-C16:0 CoA Isohexadecanoyl-CoA => 1-isohexadecanoyl-sn-glycerol 3-phosphate (14-methyl-pentadecanoyl, iso-C16) + Coenzyme A in the cytosol. isohexadecanoyl-glycerol-3-phosphate O-acyltransferase (EC 2.3.1.15), encoded by (0000000.0.peg.2121 and 0000000.0.peg.2138) or (0000000.0.peg.2121 and 0000000.0.peg.594).
- 1-anteisopentadecanoyl-sn-glycerol 3-phosphate (12-methyl-tetradecanoyl, anteiso-C15) + fa4coa,Anteiso-C15:0 CoA Anteisopentadecanoyl-CoA => Coenzyme A + proton + 1,2-dianteisopentadecanoyl-sn-glycerol 3-phosphate (12-methyl-tetradecanoyl, anteiso-C15) in the cytosol. anteisopentadecanoyl-1-acylglycerol-3-phosphate O-acyltransferase (EC 2.3.1.51), encoded by 0000000.0.peg.1902.
- CTP + proton + 1,2-dianteisopentadecanoyl-sn-glycerol 3-phosphate (12-methyl-tetradecanoyl, anteiso-C15) => CDP-1,2-dianteisopentadecanoylglycerol (12-methyl-tetradecanoyl, anteiso-C15) + Diphosphate in the cytosol. anteisopentadecanoyl-phosphatidate cytidylyltransferase (EC 2.7.7.41), encoded by 0000000.0.peg.1260.
- CDP-1,2-dianteisopentadecanoylglycerol (12-methyl-tetradecanoyl, anteiso-C15) + Glycerol 3-phosphate => CMP + proton + Phosphatidylglycerophosphate (12-methyl-tetradecanoyl, anteiso-C15) in the cytosol. anteisopentadecanoyl-CDPdiacylglycerolsn-glycerol-3-phosphate 3-phosphatidyltransferase (EC 2.7.8.5), encoded by 0000000.0.peg.1106 or 0000000.0.peg.1330.
- fa4coa,Anteiso-C15:0 CoA Anteisopentadecanoyl-CoA + Glycerol 3-phosphate + proton => 1-anteisopentadecanoyl-sn-glycerol 3-phosphate (12-methyl-tetradecanoyl, anteiso-C15) + Coenzyme A in the cytosol. anteisopentadecanoyl-glycerol-3-phosphate O-acyltransferase (EC 2.3.1.15), encoded by (0000000.0.peg.2121 and 0000000.0.peg.2138) or (0000000.0.peg.2121 and 0000000.0.peg.594).
- 1-anteisoheptadecanoyl-sn-glycerol 3-phosphate (14-methyl-hexadecanoyl, anteiso-C17) + fa12coa,Anteiso-C17:0 CoA Anteisoheptadecanoyl-CoA => Coenzyme A + 1,2-dianteisoheptadecanoyl-sn-glycerol 3-phosphate (14-methyl-hexadecanoyl, anteiso-C17) in the cytosol. anteisoheptadecanoyl-1-acylglycerol-3-phosphate O-acyltransferase (EC 2.3.1.51), encoded by 0000000.0.peg.1902.
- CTP + proton + 1,2-dianteisoheptadecanoyl-sn-glycerol 3-phosphate (14-methyl-hexadecanoyl, anteiso-C17) => CDP-1,2-dianteisoheptadecanoylglycerol (14-methyl-hexadecanoyl, anteiso-C17) + Diphosphate in the cytosol. anteisoheptadecanoyl-phosphatidate cytidylyltransferase (EC 2.7.7.41), encoded by 0000000.0.peg.1260.
- CDP-1,2-dianteisoheptadecanoylglycerol (14-methyl-hexadecanoyl, anteiso-C17) + Glycerol 3-phosphate => CMP + proton + Phosphatidylglycerophosphate (14-methyl-hexadecanoyl, anteiso-C17) in the cytosol. anteisoheptadecanoyl-CDPdiacylglycerolsn-glycerol-3-phosphate 3-phosphatidyltransferase (EC 2.7.8.5), encoded by 0000000.0.peg.1106 or 0000000.0.peg.1330.
- fa12coa,Anteiso-C17:0 CoA Anteisoheptadecanoyl-CoA + Glycerol 3-phosphate => 1-anteisoheptadecanoyl-sn-glycerol 3-phosphate (14-methyl-hexadecanoyl, anteiso-C17) + Coenzyme A in the cytosol. anteisoheptadecanoyl-glycerol-3-phosphate O-acyltransferase (EC 2.3.1.15), encoded by (0000000.0.peg.2121 and 0000000.0.peg.2138) or (0000000.0.peg.2121 and 0000000.0.peg.594).
- 1,2-Diacyl-sn-glycerol (didodecanoyl, n-C12:0) + ATP => ADP + proton + 1,2-didodecanoyl-sn-glycerol 3-phosphate in the cytosol. diacylglycerol kinase (n-C12:0) (EC 2.7.1.107), encoded by 0000000.0.peg.964.
- CTP + proton + 1,2-didodecanoyl-sn-glycerol 3-phosphate => CDP-1,2-didodecanoylglycerol + Diphosphate in the cytosol. CDP-diacylglycerol synthetase (n-C12:0) (EC 2.7.7.41), encoded by 0000000.0.peg.1260.
- CDP-1,2-didodecanoylglycerol + Glycerol 3-phosphate => CMP + proton + Phosphatidylglycerophosphate (didodecanoyl, n-C12:0) in the cytosol. Phosphatidylglycerol synthase (n-C12:0) (EC 2.7.8.5), encoded by 0000000.0.peg.1106 or 0000000.0.peg.1330.
- 1,2-Diacyl-sn-glycerol (ditetradecanoyl, n-C14:0) + ATP => ADP + proton + 1,2-ditetradecanoyl-sn-glycerol 3-phosphate in the cytosol. diacylglycerol kinase (n-C14:0) (EC 2.7.1.107), encoded by 0000000.0.peg.964.
- 1,2-Diacyl-sn-glycerol (ditetradec-7-enoyl, n-C14:1) + ATP => ADP + proton + 1,2-ditetradec-7-enoyl-sn-glycerol 3-phosphate in the cytosol. diacylglycerol kinase (n-C14:1) (EC 2.7.1.107), encoded by 0000000.0.peg.964.
- CTP + proton + 1,2-ditetradec-7-enoyl-sn-glycerol 3-phosphate => CDP-1,2-ditetradec-7-enoylglycerol + Diphosphate in the cytosol. CDP-diacylglycerol synthetase (n-C14:1) (EC 2.7.7.41), encoded by 0000000.0.peg.1260.
- CDP-1,2-ditetradec-7-enoylglycerol + Glycerol 3-phosphate => CMP + proton + Phosphatidylglycerophosphate (ditetradec-7-enoyl, n-C14:1) in the cytosol. Phosphatidylglycerol synthase (n-C14:1) (EC 2.7.8.5), encoded by 0000000.0.peg.1106 or 0000000.0.peg.1330.
- 1,2-Diacyl-sn-glycerol (dihexadecanoyl, n-C16:0) + ATP => ADP + proton + 1,2-dihexadecanoyl-sn-glycerol 3-phosphate in the cytosol. diacylglycerol kinase (n-C16:0) (EC 2.7.1.107), encoded by 0000000.0.peg.964.
- 1,2-Diacyl-sn-glycerol (dihexadec-9-enoyl, n-C16:1) + ATP => ADP + proton + 1,2-dihexadec-9-enoyl-sn-glycerol 3-phosphate in the cytosol. diacylglycerol kinase (n-C16:1) (EC 2.7.1.107), encoded by 0000000.0.peg.964.
- CTP + proton + 1,2-dihexadec-9-enoyl-sn-glycerol 3-phosphate => CDP-1,2-dihexadec-9-enoylglycerol + Diphosphate in the cytosol. CDP-diacylglycerol synthetase (n-C16:1) (EC 2.7.7.41), encoded by 0000000.0.peg.1260.
- CDP-1,2-dihexadec-9-enoylglycerol + Glycerol 3-phosphate => CMP + proton + Phosphatidylglycerophosphate (dihexadec-9-enoyl, n-C16:1) in the cytosol. Phosphatidylglycerol synthase (n-C16:1) (EC 2.7.8.5), encoded by 0000000.0.peg.1106 or 0000000.0.peg.1330.
- 1,2-Diacyl-sn-glycerol (dioctadecanoyl, n-C18:0) + ATP => ADP + proton + 1,2-dioctadecanoyl-sn-glycerol 3-phosphate in the cytosol. diacylglycerol kinase (n-C18:0) (EC 2.7.1.107), encoded by 0000000.0.peg.964.
- 1,2-Diacyl-sn-glycerol (dioctadec-11-enoyl, n-C18:1) + ATP => ADP + proton + 1,2-dioctadec-11-enoyl-sn-glycerol 3-phosphate in the cytosol. diacylglycerol kinase (n-C18:1) (EC 2.7.1.107), encoded by 0000000.0.peg.964.
- CTP + proton + 1,2-dioctadec-11-enoyl-sn-glycerol 3-phosphate => CDP-1,2-dioctadec-11-enoylglycerol + Diphosphate in the cytosol. CDP-diacylglycerol synthetase (n-C18:1) (EC 2.7.7.41), encoded by 0000000.0.peg.1260.
- CDP-1,2-dioctadec-11-enoylglycerol + Glycerol 3-phosphate => CMP + proton + Phosphatidylglycerophosphate (dioctadec-11-enoyl, n-C18:1) in the cytosol. Phosphatidylglycerol synthase (n-C18:1) (EC 2.7.8.5), encoded by 0000000.0.peg.1106 or 0000000.0.peg.1330.
- 1,2-Dianteisoheptadecanoyl-sn-glycerol + ATP => ADP + proton + 1,2-dianteisoheptadecanoyl-sn-glycerol 3-phosphate (14-methyl-hexadecanoyl, anteiso-C17) in the cytosol. anteisoheptadecanoyl-Diacylglycerol kinase (EC 2.7.1.107), encoded by 0000000.0.peg.964.
- 1,2-Dianteisopentadecanoyl-sn-glycerol + ATP => ADP + proton + 1,2-dianteisopentadecanoyl-sn-glycerol 3-phosphate (12-methyl-tetradecanoyl, anteiso-C15) in the cytosol. anteisopentadecanoyl-Diacylglycerol kinase (EC 2.7.1.107), encoded by 0000000.0.peg.964.
- 1,2-Diisoheptadecanoyl-sn-glycerol + ATP => ADP + proton + 1,2-diisoheptadecanoyl-sn-glycerol 3-phosphate (15-methyl-hexadecanoyl, iso-C17) in the cytosol. isoheptadecanoyl-Diacylglycerol kinase (EC 2.7.1.107), encoded by 0000000.0.peg.964.
- 1,2-Diisohexadecanoyl-sn-glycerol + ATP => ADP + proton + 1,2-diisohexadecanoyl-sn-glycerol 3-phosphate (14-methyl-pentadecanoyl, iso-C16) in the cytosol. isohexadecanoyl-Diacylglycerol kinase (EC 2.7.1.107), encoded by 0000000.0.peg.964.
- 1,2-Diisopentadecanoyl-sn-glycerol + ATP => ADP + proton + 1,2-diisopentadecanoyl-sn-glycerol 3-phosphate (13-methyl-tetradecanoyl, iso-C15) in the cytosol. isopentadecanoyl-Diacylglycerol kinase (EC 2.7.1.107), encoded by 0000000.0.peg.964.
- 1,2-Diisotetradecanoyl-sn-glycerol + ATP => ADP + proton + 1,2-diisotetradecanoyl-sn-glycerol 3-phosphate (12-methyl-tridecanoyl, iso-C14) in the cytosol. isotetradecanoyl-Diacylglycerol kinase (EC 2.7.1.107), encoded by 0000000.0.peg.964.
- 1-Acyl-sn-glycero-3-phosphoethanolamine (n-C12:0) + Water => laurate + sn-Glycero-3-phosphoethanolamine + proton in the cytosol. Lysophospholipase L1 (2-acylglycerophosphoethanolamine, n-C12:0) (EC 3.1.1.5), encoded by 0000000.0.peg.1789 or 0000000.0.peg.2309.
- 1-Acyl-sn-glycero-3-phosphoethanolamine (n-C14:0) + Water => sn-Glycero-3-phosphoethanolamine + proton + tetradecanoate (n-C14:0) in the cytosol. Lysophospholipase L1 (2-acylglycerophosphoethanolamine, n-C14:0) (EC 3.1.1.5), encoded by 0000000.0.peg.1789 or 0000000.0.peg.2309.
- 1-Acyl-sn-glycero-3-phosphoethanolamine (n-C14:1) + Water => sn-Glycero-3-phosphoethanolamine + proton + tetradecenoate (n-C14:1) in the cytosol. Lysophospholipase L1 (2-acylglycerophosphoethanolamine, n-C14:1) (EC 3.1.1.5), encoded by 0000000.0.peg.1789 or 0000000.0.peg.2309.
- 1-Acyl-sn-glycero-3-phosphoethanolamine (n-C16:0) + Water => sn-Glycero-3-phosphoethanolamine + proton + Hexadecanoate (n-C16:0) in the cytosol. Lysophospholipase L1 (2-acylglycerophosphoethanolamine, n-C16:0) (EC 3.1.1.5), encoded by 0000000.0.peg.1789 or 0000000.0.peg.2309.
- 1-Acyl-sn-glycero-3-phosphoethanolamine (n-C16:1) + Water => sn-Glycero-3-phosphoethanolamine + proton + Hexadecenoate (n-C16:1) in the cytosol. Lysophospholipase L1 (2-acylglycerophosphoethanolamine, n-C16:1) (EC 3.1.1.5), encoded by 0000000.0.peg.1789 or 0000000.0.peg.2309.
- 1-Acyl-sn-glycero-3-phosphoethanolamine (n-C18:0) + Water => sn-Glycero-3-phosphoethanolamine + proton + octadecanoate (n-C18:0) in the cytosol. Lysophospholipase L1 (2-acylglycerophosphoethanolamine, n-C18:0) (EC 3.1.1.5), encoded by 0000000.0.peg.1789 or 0000000.0.peg.2309.
- 1-Acyl-sn-glycero-3-phosphoethanolamine (n-C18:1) + Water => sn-Glycero-3-phosphoethanolamine + proton + octadecenoate (n-C18:1) in the cytosol. Lysophospholipase L1 (2-acylglycerophosphoethanolamine, n-C18:1) (EC 3.1.1.5), encoded by 0000000.0.peg.1789 or 0000000.0.peg.2309.
- 1-Acyl-sn-glycero-3-phosphoglycerol (n-C12:0) + Water => laurate + Glycerophosphoglycerol + proton in the cytosol. Lysophospholipase L1 (2-acylglycerophosphoglycerol, n-C12:0) (EC 3.1.1.5), encoded by 0000000.0.peg.1789 or 0000000.0.peg.2309.
- 1-Acyl-sn-glycero-3-phosphoglycerol (n-C14:0) + Water => Glycerophosphoglycerol + proton + tetradecanoate (n-C14:0) in the cytosol. Lysophospholipase L1 (2-acylglycerophosphoglycerol, n-C14:0) (EC 3.1.1.5), encoded by 0000000.0.peg.1789 or 0000000.0.peg.2309.
- 1-Acyl-sn-glycero-3-phosphoglycerol (n-C14:1) + Water => Glycerophosphoglycerol + proton + tetradecenoate (n-C14:1) in the cytosol. Lysophospholipase L1 (2-acylglycerophosphoglycerol, n-C14:1) (EC 3.1.1.5), encoded by 0000000.0.peg.1789 or 0000000.0.peg.2309.
- 1-Acyl-sn-glycero-3-phosphoglycerol (n-C16:0) + Water => Glycerophosphoglycerol + proton + Hexadecanoate (n-C16:0) in the cytosol. Lysophospholipase L1 (2-acylglycerophosphoglycerol, n-C16:0) (EC 3.1.1.5), encoded by 0000000.0.peg.1789 or 0000000.0.peg.2309.
- 1-Acyl-sn-glycero-3-phosphoglycerol (n-C16:1) + Water => Glycerophosphoglycerol + proton + Hexadecenoate (n-C16:1) in the cytosol. Lysophospholipase L1 (2-acylglycerophosphoglycerol, n-C16:1) (EC 3.1.1.5), encoded by 0000000.0.peg.1789 or 0000000.0.peg.2309.
- 1-Acyl-sn-glycero-3-phosphoglycerol (n-C18:0) + Water => Glycerophosphoglycerol + proton + octadecanoate (n-C18:0) in the cytosol. Lysophospholipase L1 (2-acylglycerophosphoglycerol, n-C18:0) (EC 3.1.1.5), encoded by 0000000.0.peg.1789 or 0000000.0.peg.2309.
- 1-Acyl-sn-glycero-3-phosphoglycerol (n-C18:1) + Water => Glycerophosphoglycerol + proton + octadecenoate (n-C18:1) in the cytosol. Lysophospholipase L1 (2-acylglycerophosphoglycerol, n-C18:1) (EC 3.1.1.5), encoded by 0000000.0.peg.1789 or 0000000.0.peg.2309.
- 2-dodecanoyl-sn-glycerol 3-phosphate + Water => laurate + Glycerol 3-phosphate + 2 proton in the cytosol. Lysophospholipase L2 (2-acylglycerophosphotidate, n-C12:0) (EC 3.1.1.5), encoded by 0000000.0.peg.1789 or 0000000.0.peg.2309.
- Dodecanoyl-ACP (n-C12:0ACP) + Glycerol 3-phosphate => 1-acyl-sn-glycerol 3-phosphate(2-) + acyl carrier protein in the cytosol. glycerol-3-phosphate acyltransferase (C12:0) (EC 2.3.1.15), encoded by (0000000.0.peg.2121 and 0000000.0.peg.2138) or (0000000.0.peg.2121 and 0000000.0.peg.594).
- 1-acyl-sn-glycerol 3-phosphate(2-) + Dodecanoyl-ACP (n-C12:0ACP) => acyl carrier protein + 1,2-didodecanoyl-sn-glycerol 3-phosphate in the cytosol. 1-tetradecanoyl-sn-glycerol 3-phosphate O-acyltransferase (n-C12:0) (EC 2.3.1.51), encoded by 0000000.0.peg.1902.
- 1-acyl-sn-glycerol 3-phosphate(2-) + Water => laurate + Glycerol 3-phosphate + proton in the cytosol. Lysophospholipase L1 (2-acylglycerophosphotidate, n-C12:0) (EC 3.1.1.5), encoded by 0000000.0.peg.1789 or 0000000.0.peg.2309.
- Glycerol 3-phosphate + Myristoyl-ACP (n-C14:0ACP) => 1-tetradecanoyl-sn-glycerol 3-phosphate + acyl carrier protein in the cytosol. glycerol-3-phosphate acyltransferase (C14:0) (EC 2.3.1.15), encoded by (0000000.0.peg.2121 and 0000000.0.peg.2138) or (0000000.0.peg.2121 and 0000000.0.peg.594).
- 1-tetradecanoyl-sn-glycerol 3-phosphate + Myristoyl-ACP (n-C14:0ACP) => acyl carrier protein + 1,2-ditetradecanoyl-sn-glycerol 3-phosphate in the cytosol. 1-tetradecanoyl-sn-glycerol 3-phosphate O-acyltransferase (n-C14:0) (EC 2.3.1.51), encoded by 0000000.0.peg.1902.
- 1-tetradecanoyl-sn-glycerol 3-phosphate + Water => Glycerol 3-phosphate + proton + tetradecanoate (n-C14:0) in the cytosol. Lysophospholipase L1 (2-acylglycerophosphotidate, n-C14:0) (EC 3.1.1.5), encoded by 0000000.0.peg.1789 or 0000000.0.peg.2309.
- Glycerol 3-phosphate + cis-tetradec-7-enoyl-[acyl-carrier protein] (n-C14:1) => 1-tetradec-7-enoyl-sn-glycerol 3-phosphate + acyl carrier protein in the cytosol. glycerol-3-phosphate acyltransferase (C14:1) (EC 2.3.1.15), encoded by (0000000.0.peg.2121 and 0000000.0.peg.2138) or (0000000.0.peg.2121 and 0000000.0.peg.594).
- 1-tetradec-7-enoyl-sn-glycerol 3-phosphate + cis-tetradec-7-enoyl-[acyl-carrier protein] (n-C14:1) => acyl carrier protein + 1,2-ditetradec-7-enoyl-sn-glycerol 3-phosphate in the cytosol. 1-tetradec-7-enoyl-sn-glycerol 3-phosphate O-acyltransferase (n-C14:1) (EC 2.3.1.51), encoded by 0000000.0.peg.1902.
- 1-tetradec-7-enoyl-sn-glycerol 3-phosphate + Water => Glycerol 3-phosphate + proton + tetradecenoate (n-C14:1) in the cytosol. Lysophospholipase L1 (2-acylglycerophosphotidate, n-C14:1) (EC 3.1.1.5), encoded by 0000000.0.peg.1789 or 0000000.0.peg.2309.
- Glycerol 3-phosphate + Palmitoyl-ACP (n-C16:0ACP) => 1-hexadecanoyl-sn-glycerol 3-phosphate + acyl carrier protein in the cytosol. glycerol-3-phosphate acyltransferase (C16:0) (EC 2.3.1.15), encoded by (0000000.0.peg.2121 and 0000000.0.peg.2138) or (0000000.0.peg.2121 and 0000000.0.peg.594).
- 1-hexadecanoyl-sn-glycerol 3-phosphate + Palmitoyl-ACP (n-C16:0ACP) => acyl carrier protein + 1,2-dihexadecanoyl-sn-glycerol 3-phosphate in the cytosol. 1-hexadecanoyl-sn-glycerol 3-phosphate O-acyltransferase (n-C16:0) (EC 2.3.1.51), encoded by 0000000.0.peg.1902.
- 1-hexadecanoyl-sn-glycerol 3-phosphate + Water => Glycerol 3-phosphate + proton + Hexadecanoate (n-C16:0) in the cytosol. Lysophospholipase L1 (2-acylglycerophosphotidate, n-C16:0) (EC 3.1.1.5), encoded by 0000000.0.peg.1789 or 0000000.0.peg.2309.
- Glycerol 3-phosphate + cis-hexadec-9-enoyl-[acyl-carrier protein] (n-C16:1) => 1-hexadec-9-enoyl-sn-glycerol 3-phosphate + acyl carrier protein in the cytosol. glycerol-3-phosphate acyltransferase (C16:1) (EC 2.3.1.15), encoded by (0000000.0.peg.2121 and 0000000.0.peg.2138) or (0000000.0.peg.2121 and 0000000.0.peg.594).
- 1-hexadec-9-enoyl-sn-glycerol 3-phosphate + cis-hexadec-9-enoyl-[acyl-carrier protein] (n-C16:1) => acyl carrier protein + 1,2-dihexadec-9-enoyl-sn-glycerol 3-phosphate in the cytosol. 1-hexadec-7-enoyl-sn-glycerol 3-phosphate O-acyltransferase (n-C16:1) (EC 2.3.1.51), encoded by 0000000.0.peg.1902.
- 1-hexadec-9-enoyl-sn-glycerol 3-phosphate + Water => Glycerol 3-phosphate + proton + Hexadecenoate (n-C16:1) in the cytosol. Lysophospholipase L1 (2-acylglycerophosphotidate, n-C16:1) (EC 3.1.1.5), encoded by 0000000.0.peg.1789 or 0000000.0.peg.2309.
- Glycerol 3-phosphate + Octadecanoyl-ACP (n-C18:0ACP) => 1-octadecanoyl-sn-glycerol 3-phosphate + acyl carrier protein in the cytosol. glycerol-3-phosphate acyltransferase (C18:0) (EC 2.3.1.15), encoded by (0000000.0.peg.2121 and 0000000.0.peg.2138) or (0000000.0.peg.2121 and 0000000.0.peg.594).
- 1-octadecanoyl-sn-glycerol 3-phosphate + Octadecanoyl-ACP (n-C18:0ACP) => acyl carrier protein + 1,2-dioctadecanoyl-sn-glycerol 3-phosphate in the cytosol. 1-octadecanoyl-sn-glycerol 3-phosphate O-acyltransferase (n-C18:0) (EC 2.3.1.51), encoded by 0000000.0.peg.1902.
- 1-octadecanoyl-sn-glycerol 3-phosphate + Water => Glycerol 3-phosphate + proton + octadecanoate (n-C18:0) in the cytosol. Lysophospholipase L1 (2-acylglycerophosphotidate, n-C18:0) (EC 3.1.1.5), encoded by 0000000.0.peg.1789 or 0000000.0.peg.2309.
- Glycerol 3-phosphate + cis-octadec-11-enoyl-[acyl-carrier protein] (n-C18:1) => 1-octadec-11-enoyl-sn-glycerol 3-phosphate + acyl carrier protein in the cytosol. glycerol-3-phosphate acyltransferase (C18:1) (EC 2.3.1.15), encoded by (0000000.0.peg.2121 and 0000000.0.peg.2138) or (0000000.0.peg.2121 and 0000000.0.peg.594).
- 1-octadec-11-enoyl-sn-glycerol 3-phosphate + cis-octadec-11-enoyl-[acyl-carrier protein] (n-C18:1) => acyl carrier protein + 1,2-dioctadec-11-enoyl-sn-glycerol 3-phosphate in the cytosol. 1-octadec-7-enoyl-sn-glycerol 3-phosphate O-acyltransferase (n-C18:1) (EC 2.3.1.51), encoded by 0000000.0.peg.1902.
- 1-octadec-11-enoyl-sn-glycerol 3-phosphate + Water => Glycerol 3-phosphate + proton + octadecenoate (n-C18:1) in the cytosol. Lysophospholipase L1 (2-acylglycerophosphotidate, n-C18:1) (EC 3.1.1.5), encoded by 0000000.0.peg.1789 or 0000000.0.peg.2309.
- Glycerol 3-phosphate + Nicotinamide adenine dinucleotide <=> Dihydroxyacetone phosphate + proton + Nicotinamide adenine dinucleotide - reduced in the cytosol. glycerol-3-phosphate dehydrogenase (NAD) (EC 1.1.1.94), encoded by 0000000.0.peg.593.
- 2-tetradecanoyl-sn-glycerol 3-phosphate + Water => Glycerol 3-phosphate + 2 proton + tetradecanoate (n-C14:0) in the cytosol. Lysophospholipase L2 (2-acylglycerophosphotidate, n-C14:0) (EC 3.1.1.5), encoded by 0000000.0.peg.1789 or 0000000.0.peg.2309.
- 2-tetradec-7-enoyl-sn-glycerol 3-phosphate + Water => Glycerol 3-phosphate + 2 proton + tetradecenoate (n-C14:1) in the cytosol. Lysophospholipase L2 (2-acylglycerophosphotidate, n-C14:1) (EC 3.1.1.5), encoded by 0000000.0.peg.1789 or 0000000.0.peg.2309.
- 2-hexadecanoyl-sn-glycerol 3-phosphate + Water => Glycerol 3-phosphate + 2 proton + Hexadecanoate (n-C16:0) in the cytosol. Lysophospholipase L2 (2-acylglycerophosphotidate, n-C16:0) (EC 3.1.1.5), encoded by 0000000.0.peg.1789 or 0000000.0.peg.2309.
- 2-hexadec-9-enoyl-sn-glycerol 3-phosphate + Water => Glycerol 3-phosphate + 2 proton + Hexadecenoate (n-C16:1) in the cytosol. Lysophospholipase L2 (2-acylglycerophosphotidate, n-C16:1) (EC 3.1.1.5), encoded by 0000000.0.peg.1789 or 0000000.0.peg.2309.
- 2-octadecanoyl-sn-glycerol 3-phosphate + Water => Glycerol 3-phosphate + 2 proton + octadecanoate (n-C18:0) in the cytosol. Lysophospholipase L2 (2-acylglycerophosphotidate, n-C18:0) (EC 3.1.1.5), encoded by 0000000.0.peg.1789 or 0000000.0.peg.2309.
- 2-octadec-11-enoyl-sn-glycerol 3-phosphate + Water => Glycerol 3-phosphate + 2 proton + octadecenoate (n-C18:1) in the cytosol. Lysophospholipase L2 (2-acylglycerophosphotidate, n-C18:1) (EC 3.1.1.5), encoded by 0000000.0.peg.1789 or 0000000.0.peg.2309.
- 2-Acyl-sn-glycero-3-phosphoethanolamine (n-C12:0) + Water => laurate + sn-Glycero-3-phosphoethanolamine + proton in the cytosol. Lysophospholipase L2 (2-acylglycerophosphoethanolamine, n-C12:0) (EC 3.1.1.5), encoded by 0000000.0.peg.1789 or 0000000.0.peg.2309.
- 2-Acyl-sn-glycero-3-phosphoethanolamine (n-C14:0) + Water => sn-Glycero-3-phosphoethanolamine + proton + tetradecanoate (n-C14:0) in the cytosol. Lysophospholipase L2 (2-acylglycerophosphoethanolamine, n-C14:0) (EC 3.1.1.5), encoded by 0000000.0.peg.1789 or 0000000.0.peg.2309.
- 2-Acyl-sn-glycero-3-phosphoethanolamine (n-C14:1) + Water => sn-Glycero-3-phosphoethanolamine + proton + tetradecenoate (n-C14:1) in the cytosol. Lysophospholipase L2 (2-acylglycerophosphoethanolamine, n-C14:1) (EC 3.1.1.5), encoded by 0000000.0.peg.1789 or 0000000.0.peg.2309.
- 2-Acyl-sn-glycero-3-phosphoethanolamine (n-C16:0) + Water => sn-Glycero-3-phosphoethanolamine + proton + Hexadecanoate (n-C16:0) in the cytosol. Lysophospholipase L2 (2-acylglycerophosphoethanolamine, n-C16:0) (EC 3.1.1.5), encoded by 0000000.0.peg.1789 or 0000000.0.peg.2309.
- 2-Acyl-sn-glycero-3-phosphoethanolamine (n-C16:1) + Water => sn-Glycero-3-phosphoethanolamine + proton + Hexadecenoate (n-C16:1) in the cytosol. Lysophospholipase L2 (2-acylglycerophosphoethanolamine, n-C16:1) (EC 3.1.1.5), encoded by 0000000.0.peg.1789 or 0000000.0.peg.2309.
- 2-Acyl-sn-glycero-3-phosphoethanolamine (n-C18:0) + Water => sn-Glycero-3-phosphoethanolamine + proton + octadecanoate (n-C18:0) in the cytosol. Lysophospholipase L2 (2-acylglycerophosphoethanolamine, n-C18:0) (EC 3.1.1.5), encoded by 0000000.0.peg.1789 or 0000000.0.peg.2309.
- 2-Acyl-sn-glycero-3-phosphoethanolamine (n-C18:1) + Water => sn-Glycero-3-phosphoethanolamine + proton + octadecenoate (n-C18:1) in the cytosol. Lysophospholipase L2 (2-acylglycerophosphoethanolamine, n-C18:1) (EC 3.1.1.5), encoded by 0000000.0.peg.1789 or 0000000.0.peg.2309.
- 2-Acyl-sn-glycero-3-phosphoglycerol (n-C12:0) + Water => laurate + Glycerophosphoglycerol + proton in the cytosol. Lysophospholipase L2 (2-acylglycerophosphoglycerol, n-C12:0) (EC 3.1.1.5), encoded by 0000000.0.peg.1789 or 0000000.0.peg.2309.
- 2-Acyl-sn-glycero-3-phosphoglycerol (n-C14:0) + Water => Glycerophosphoglycerol + proton + tetradecanoate (n-C14:0) in the cytosol. Lysophospholipase L2 (2-acylglycerophosphoglycerol, n-C14:0) (EC 3.1.1.5), encoded by 0000000.0.peg.1789 or 0000000.0.peg.2309.
- 2-Acyl-sn-glycero-3-phosphoglycerol (n-C14:1) + Water => Glycerophosphoglycerol + proton + tetradecenoate (n-C14:1) in the cytosol. Lysophospholipase L2 (2-acylglycerophosphoglycerol, n-C14:1) (EC 3.1.1.5), encoded by 0000000.0.peg.1789 or 0000000.0.peg.2309.
- 2-Acyl-sn-glycero-3-phosphoglycerol (n-C16:0) + Water => Glycerophosphoglycerol + proton + Hexadecanoate (n-C16:0) in the cytosol. Lysophospholipase L2 (2-acylglycerophosphoglycerol, n-C16:0) (EC 3.1.1.5), encoded by 0000000.0.peg.1789 or 0000000.0.peg.2309.
- 2-Acyl-sn-glycero-3-phosphoglycerol (n-C16:1) + Water => Glycerophosphoglycerol + proton + Hexadecenoate (n-C16:1) in the cytosol. Lysophospholipase L2 (2-acylglycerophosphoglycerol, n-C16:1) (EC 3.1.1.5), encoded by 0000000.0.peg.1789 or 0000000.0.peg.2309.
- 2-Acyl-sn-glycero-3-phosphoglycerol (n-C18:0) + Water => Glycerophosphoglycerol + proton + octadecanoate (n-C18:0) in the cytosol. Lysophospholipase L2 (2-acylglycerophosphoglycerol, n-C18:0) (EC 3.1.1.5), encoded by 0000000.0.peg.1789 or 0000000.0.peg.2309.
- 2-Acyl-sn-glycero-3-phosphoglycerol (n-C18:1) + Water => Glycerophosphoglycerol + proton + octadecenoate (n-C18:1) in the cytosol. Lysophospholipase L2 (2-acylglycerophosphoglycerol, n-C18:1) (EC 3.1.1.5), encoded by 0000000.0.peg.1789 or 0000000.0.peg.2309.

Genes: 0000000.0.peg.1595, 0000000.0.peg.1902, 0000000.0.peg.964, 0000000.0.peg.1260, 0000000.0.peg.2121, 0000000.0.peg.2138, 0000000.0.peg.594, 0000000.0.peg.593, 0000000.0.peg.1789, 0000000.0.peg.2309, 0000000.0.peg.1106, 0000000.0.peg.1330